Biosynthesis of secondary metabolites - Neomoorella humiferrea (part 2 of 2)
KEGG pathway mhui01110
Organism: Neomoorella humiferrea (Prokaryotes > Bacteria > Clostridia > Neomoorella)
Genes are placed on KEGG's reference pathway by orthology. The organism may not use every step.
Only part of this genome's gene assignments is listed here.

Further reactions:
Anthraniloyl-CoA <=> 2-Methylquinolin-4-ol. Anthraniloyl-CoA + 2 Malonyl-CoA <=> 2-Methylquinolin-4-ol + 3 CO2 + 3 CoA (R12049, EC 2.3.1.-). Catalysed by acyl carrier protein: acpP (MHLNE_09620).
L-Methionine <=> S-Adenosyl-L-methionine. Orthophosphate + Diphosphate + S-Adenosyl-L-methionine <=> ATP + L-Methionine + H2O (R00177, EC 2.5.1.6). Catalysed by S-adenosylmethionine synthetase: metK (MHLNE_08870).
Acetyl-CoA + Oxaloacetate <=> Citrate. Citrate + CoA <=> Acetyl-CoA + H2O + Oxaloacetate (R00351, EC 2.3.3.5). Catalysed by 2-methylcitrate synthase: prpC1 (MHLNE_03690).
ADP-glucose <=> Amylose. ADP-glucose + Amylose <=> ADP + Amylose (R02421, EC 2.4.1.21). Catalysed by starch synthase: glgA (MHLNE_19830).
Phenylpyruvate <=> L-Phenylalanine. L-Phenylalanine + 2-Oxoglutarate <=> Phenylpyruvate + L-Glutamate (R00694, EC 2.6.1.1, 2.6.1.9). Catalysed by aspartate aminotransferase: MHLNE_14880; histidinol-phosphate aminotransferase: hisC.
trans,trans-Farnesyl diphosphate <=> di-trans,poly-cis-Undecaprenyl diphosphate. trans,trans-Farnesyl diphosphate + 8 Isopentenyl diphosphate <=> di-trans,poly-cis-Undecaprenyl diphosphate + 8 Diphosphate (R06447, EC 2.5.1.31). Catalysed by undecaprenyl diphosphate synthase: uppS (MHLNE_10640).
Acyl-carrier protein + Malonyl-CoA <=> Malonyl-[acyl-carrier protein]. Malonyl-CoA + Acyl-carrier protein <=> CoA + Malonyl-[acyl-carrier protein] (R01626, EC 2.3.1.39). Catalysed by [acyl-carrier-protein] S-malonyltransferase: fabD (MHLNE_09600).
Acetyl-CoA <=> Malonyl-CoA. ATP + Acetyl-CoA + HCO3- <=> ADP + Orthophosphate + Malonyl-CoA (R00742, EC 6.4.1.2). Catalysed by acetyl-CoA carboxylase, biotin carboxylase subunit: accC (MHLNE_15300).
Acetate <=> Acetyl-CoA. ATP + Acetate + CoA <=> AMP + Diphosphate + Acetyl-CoA (R00235, EC 6.2.1.1). Catalysed by acetyl-CoA synthetase: acsA (MHLNE_22300).
Malonyl-CoA <=> Dodecanoyl-[acyl-carrier protein]. Malonyl-CoA + Acetyl-CoA <=> Dodecanoyl-[acyl-carrier protein] (R11671). Catalysed by [acyl-carrier-protein] S-malonyltransferase: fabD.
L-Aspartate <=> Oxaloacetate. L-Aspartate + 2-Oxoglutarate <=> Oxaloacetate + L-Glutamate (R00355, EC 2.6.1.1). Catalysed by aspartate aminotransferase: MHLNE_14880.
Oxaloacetate <=> Phosphoenolpyruvate. ATP + Oxaloacetate <=> ADP + Phosphoenolpyruvate + CO2 (R00341, EC 4.1.1.49). Catalysed by phosphoenolpyruvate carboxykinase (ATP): pckA (MHLNE_19330).
Pyruvate <=> Phosphoenolpyruvate. ATP + Pyruvate <=> ADP + Phosphoenolpyruvate (R00200, EC 2.7.1.40). Catalysed by pyruvate kinase: pyk (MHLNE_19100).
Pyruvate <=> Acetyl-CoA. Pyruvate + CoA + NAD+ <=> Acetyl-CoA + CO2 + NADH + H+ (R00209, EC 1.2.1.104). Catalysed by dihydrolipoyl dehydrogenase: lpd.
Pyruvate <=> Acetyl-CoA. 2 Reduced ferredoxin + Acetyl-CoA + CO2 + 2 H+ <=> 2 Oxidized ferredoxin + Pyruvate + CoA (R01196, EC 1.2.7.1, 1.2.7.11). Catalysed by pyruvate ferredoxin oxidoreductase alpha subunit: porA_1 (MHLNE_19710), porA_2 (MHLNE_24000); pyruvate ferredoxin oxidoreductase gamma subunit: padE (MHLNE_19730); 2-oxoglutarate/2-oxoacid ferredoxin oxidoreductase subunit alpha: korA_1 (MHLNE_00350); 2-oxoglutarate/2-oxoacid ferredoxin oxidoreductase subunit beta: korB (MHLNE_00360); pyruvate-ferredoxin/flavodoxin oxidoreductase: MHLNE_00790.
L-Tyrosine <=> 3-(4-Hydroxyphenyl)pyruvate. L-Tyrosine + 2-Oxoglutarate <=> 3-(4-Hydroxyphenyl)pyruvate + L-Glutamate (R00734, EC 2.6.1.1, 2.6.1.9). Catalysed by aspartate aminotransferase: MHLNE_14880; histidinol-phosphate aminotransferase: hisC.
Dimethylallyl diphosphate <=> tRNA containing 6-isopentenyladenosine. Dimethylallyl diphosphate + tRNA adenine <=> Diphosphate + tRNA containing 6-isopentenyladenosine (R01122, EC 2.5.1.75). Catalysed by tRNA dimethylallyltransferase: miaA (MHLNE_11730).
Dimethylallyl diphosphate <=> 1-Hydroxy-2-methyl-2-butenyl 4-diphosphate. Dimethylallyl diphosphate + 2 Oxidized ferredoxin + H2O <=> 1-Hydroxy-2-methyl-2-butenyl 4-diphosphate + 2 Reduced ferredoxin + 2 H+ (R08210, EC 1.17.7.4). Catalysed by 4-hydroxy-3-methylbut-2-en-1-yl diphosphate reductase: ispH.
3-[(1-Carboxyvinyl)oxy]benzoate <=> 6-Amino-6-deoxyfutalosine. S-Adenosyl-L-methionine + 3-[(1-Carboxyvinyl)oxy]benzoate + H2O <=> 6-Amino-6-deoxyfutalosine + L-Methionine + HCO3- (R10667, EC 2.5.1.120). Catalysed by aminodeoxyfutalosine synthase: mqnE (MHLNE_06460).
Dehypoxanthine futalosine <=> Cyclic dehypoxanthine futalosine. Dehypoxanthine futalosine + S-Adenosyl-L-methionine <=> Cyclic dehypoxanthine futalosine + 5'-Deoxyadenosine + L-Methionine (R08588, EC 1.21.98.1). Catalysed by cyclic dehypoxanthinyl futalosine synthase: mqnC (MHLNE_06440).
2-Oxoglutarate <=> Succinyl-CoA. 2 Reduced ferredoxin + Succinyl-CoA + CO2 + 2 H+ <=> 2 Oxidized ferredoxin + 2-Oxoglutarate + CoA (R01197, EC 1.2.7.11, 1.2.7.3). Catalysed by 2-oxoglutarate/2-oxoacid ferredoxin oxidoreductase subunit alpha: korA_1; 2-oxoglutarate/2-oxoacid ferredoxin oxidoreductase subunit beta: korB; 2-oxoglutarate ferredoxin oxidoreductase subunit delta: rsxB_1 (MHLNE_00380).
2-Oxoglutarate <=> Succinyl-CoA. 2-Oxoglutarate + CoA + NAD+ <=> Succinyl-CoA + CO2 + NADH + H+ (R08549, EC 1.2.1.105). Catalysed by dihydrolipoyl dehydrogenase: lpd.
L-Glutamate <=> 2-Oxoglutarate. 2 L-Glutamate + NADP+ <=> L-Glutamine + 2-Oxoglutarate + NADPH + H+ (R00114, EC 1.4.1.13). Catalysed by glutamate synthase (NADPH) small chain: gltD (MHLNE_15220).
L-Glutamate <=> L-Glutamyl 5-phosphate. ATP + L-Glutamate <=> ADP + L-Glutamyl 5-phosphate (R00239, EC 2.7.2.11). Catalysed by glutamate 5-kinase: proB (MHLNE_05560).
N-Acetyl-L-glutamate <=> N-Acetyl-L-glutamate 5-phosphate. ATP + N-Acetyl-L-glutamate <=> ADP + N-Acetyl-L-glutamate 5-phosphate (R02649, EC 2.7.2.8). Catalysed by acetylglutamate kinase: argB (MHLNE_23600).
3-Phospho-D-glycerate <=> 3-Phospho-D-glyceroyl phosphate. ATP + 3-Phospho-D-glycerate <=> ADP + 3-Phospho-D-glyceroyl phosphate (R01512, EC 2.7.2.3). Catalysed by phosphoglycerate kinase: pgk_1 (MHLNE_02710).
3-Phospho-D-glycerate <=> 3-Phosphonooxypyruvate. 3-Phospho-D-glycerate + NAD+ <=> 3-Phosphonooxypyruvate + NADH + H+ (R01513, EC 1.1.1.95). Catalysed by D-3-phosphoglycerate dehydrogenase / 2-oxoglutarate reductase: serA (MHLNE_00150).
L-Serine <=> Pyruvate. L-Serine <=> Pyruvate + Ammonia (R00220, EC 4.3.1.17). Catalysed by L-serine dehydratase: sdhB (MHLNE_20030).
2-(2'-Methylthio)ethylmalic acid <=> 3-(2'-Methylthio)ethylmalic acid (R08620, EC 4.2.1.170). Catalysed by 3-isopropylmalate/(R)-2-methylmalate dehydratase large subunit: dmdA_1, dmdA_2.
2-Oxo-5-methylthiopentanoic acid <=> Homomethionine. 2-Oxo-5-methylthiopentanoic acid + L-Amino acid <=> Homomethionine + 2-Oxo acid (R08622, EC 2.6.1.-). Catalysed by branched-chain amino acid aminotransferase: ilvE.
D-Glycerate <=> 2-Phospho-D-glycerate. D-Glycerate + ATP <=> 2-Phospho-D-glycerate + ADP (R08572, EC 2.7.1.165). Catalysed by glycerate 2-kinase: garK (MHLNE_03660).
2-Phospho-D-glycerate <=> Phosphoenolpyruvate. 2-Phospho-D-glycerate <=> Phosphoenolpyruvate + H2O (R00658, EC 4.2.1.11). Catalysed by enolase 1/2/3: eno (MHLNE_02740).
2-Phospho-D-glycerate <=> 3-Phospho-D-glycerate (R01518, EC 5.4.2.12). Catalysed by 2,3-bisphosphoglycerate-independent phosphoglycerate mutase: gpmI (MHLNE_02730).
Ammonia <=> L-Glutamine. L-Glutamine + H2O <=> L-Glutamate + Ammonia (R00256, EC 3.5.1.2, 6.3.5.5). Catalysed by carbamoyl-phosphate synthase large subunit: purD_2, carB; carbamoyl-phosphate synthase small subunit: carA; phosphoribosylformylglycinamidine synthase subunit PurQ / glutaminase: purQ (MHLNE_20990).
L-Proline <=> (S)-1-Pyrroline-5-carboxylate. L-Proline + NAD+ <=> (S)-1-Pyrroline-5-carboxylate + NADH + H+ (R01248, EC 1.5.1.2). Catalysed by pyrroline-5-carboxylate reductase: proC (MHLNE_08540).
L-Proline <=> (S)-1-Pyrroline-5-carboxylate. L-Proline + NADP+ <=> (S)-1-Pyrroline-5-carboxylate + NADPH + H+ (R01251, EC 1.5.1.2). Catalysed by pyrroline-5-carboxylate reductase: proC.
ADP <=> ATP. ATP + NDP <=> ADP + Nucleoside triphosphate (R00331, EC 2.7.4.6). Catalysed by nucleoside-diphosphate kinase: ndk (MHLNE_01170).
L-Glutamate 5-semialdehyde <=> L-Glutamyl 5-phosphate. L-Glutamate 5-semialdehyde + Orthophosphate + NADP+ <=> L-Glutamyl 5-phosphate + NADPH + H+ (R03313, EC 1.2.1.41). Catalysed by glutamate-5-semialdehyde dehydrogenase: proA (MHLNE_05570).
N-Acetyl-L-glutamate 5-semialdehyde <=> N-Acetyl-L-glutamate 5-phosphate. N-Acetyl-L-glutamate 5-semialdehyde + Orthophosphate + NADP+ <=> N-Acetyl-L-glutamate 5-phosphate + NADPH + H+ (R03443, EC 1.2.1.38). Catalysed by N-acetyl-gamma-glutamyl-phosphate reductase: argC (MHLNE_23620).
S-Adenosylmethioninamine + Putrescine <=> Spermidine. S-Adenosylmethioninamine + Putrescine <=> 5'-Methylthioadenosine + Spermidine (R01920, EC 2.5.1.16). Catalysed by spermidine synthase: speE (MHLNE_18240).
D-Ribulose 5-phosphate <=> D-Xylulose 5-phosphate (R01529, EC 5.1.3.1). Catalysed by ribulose-phosphate 3-epimerase: rpe (MHLNE_09300).
2-Polyprenyl-6-methoxy-1,4-benzoquinone <=> 2-Polyprenyl-3-methyl-6-methoxy-1,4-benzoquinone. 2-Polyprenyl-6-methoxy-1,4-benzoquinone + S-Adenosyl-L-methionine <=> 2-Polyprenyl-3-methyl-6-methoxy-1,4-benzoquinone + S-Adenosyl-L-homocysteine (R08774). Catalysed by demethylmenaquinone methyltransferase / 2-methoxy-6-polyprenyl-1,4-benzoquinol methylase: menG.
D-Fructose 6-phosphate <=> D-Fructose 1,6-bisphosphate. ATP + D-Fructose 6-phosphate <=> ADP + D-Fructose 1,6-bisphosphate (R00756, EC 2.7.1.11). Catalysed by 6-phosphofructokinase 1: pfkA (MHLNE_19110); ATP-dependent phosphofructokinase / diphosphate-dependent phosphofructokinase: pfp_1 (MHLNE_12960), pfkA2 (MHLNE_17570).
D-Fructose 1,6-bisphosphate <=> Glycerone phosphate + D-Glyceraldehyde 3-phosphate (R01068, EC 4.1.2.13). Catalysed by fructose 1,6-bisphosphate aldolase/phosphatase: fbp (MHLNE_23200); fructose-bisphosphate aldolase, class II: fba (MHLNE_24840).
D-Glyceraldehyde 3-phosphate <=> Glycerone phosphate (R01015, EC 5.3.1.1). Catalysed by triosephosphate isomerase (TIM): tpiA_1 (MHLNE_02720).
D-Glyceraldehyde 3-phosphate <=> 3-Phospho-D-glyceroyl phosphate. D-Glyceraldehyde 3-phosphate + Orthophosphate + NAD+ <=> 3-Phospho-D-glyceroyl phosphate + NADH + H+ (R01061, EC 1.2.1.12). Catalysed by glyceraldehyde 3-phosphate dehydrogenase (phosphorylating): gap (MHLNE_02700).
D-Glyceraldehyde 3-phosphate + D-Fructose 6-phosphate <=> D-Erythrose 4-phosphate + D-Xylulose 5-phosphate. D-Fructose 6-phosphate + D-Glyceraldehyde 3-phosphate <=> D-Erythrose 4-phosphate + D-Xylulose 5-phosphate (R01067, EC 2.2.1.1). Catalysed by transketolase: aptA (MHLNE_02370), aptB (MHLNE_02380).
D-Glyceraldehyde 3-phosphate + Sedoheptulose 7-phosphate <=> D-Xylulose 5-phosphate + D-Ribose 5-phosphate. Sedoheptulose 7-phosphate + D-Glyceraldehyde 3-phosphate <=> D-Ribose 5-phosphate + D-Xylulose 5-phosphate (R01641, EC 2.2.1.1). Catalysed by transketolase: aptA, aptB.
D-Ribose 5-phosphate <=> 5-Phospho-alpha-D-ribose 1-diphosphate. ATP + D-Ribose 5-phosphate <=> AMP + 5-Phospho-alpha-D-ribose 1-diphosphate (R01049, EC 2.7.6.1). Catalysed by ribose-phosphate pyrophosphokinase: prs (MHLNE_00910).
D-Ribose 5-phosphate <=> D-Ribulose 5-phosphate (R01056, EC 5.3.1.6). Catalysed by ribose 5-phosphate isomerase B: ywlF (MHLNE_24720).
D-Glyceraldehyde 3-phosphate + Sedoheptulose 7-phosphate <=> D-Erythrose 4-phosphate + D-Fructose 6-phosphate. Sedoheptulose 7-phosphate + D-Glyceraldehyde 3-phosphate <=> D-Erythrose 4-phosphate + D-Fructose 6-phosphate (R08575, EC 2.2.1.2). Catalysed by transaldolase: tal (MHLNE_24820).
D-Fructose 6-phosphate <=> D-Fructose 1,6-bisphosphate. D-Fructose 1,6-bisphosphate + H2O <=> D-Fructose 6-phosphate + Orthophosphate (R00762, EC 3.1.3.11). Catalysed by fructose 1,6-bisphosphate aldolase/phosphatase: fbp.
D-Fructose 6-phosphate <=> D-Fructose 1,6-bisphosphate. Diphosphate + D-Fructose 6-phosphate <=> Orthophosphate + D-Fructose 1,6-bisphosphate (R00764, EC 2.7.1.90). Catalysed by ATP-dependent phosphofructokinase / diphosphate-dependent phosphofructokinase: pfp_1, pfkA2.
2-Oxoadipate <=> Glutaryl-CoA. 2-Oxoadipate + CoA + NAD+ <=> Glutaryl-CoA + CO2 + NADH + H+ (R01933, EC 1.2.1.-). Catalysed by dihydrolipoyl dehydrogenase: lpd.
S-Adenosyl-L-methionine <=> S-Adenosylmethioninamine. S-Adenosyl-L-methionine + H+ <=> S-Adenosylmethioninamine + CO2 (R00178, EC 4.1.1.50). Catalysed by S-adenosylmethionine decarboxylase: speH (MHLNE_13430).
L-Arginine <=> Agmatine. L-Arginine <=> Agmatine + CO2 (R00566, EC 4.1.1.19). Catalysed by arginine decarboxylase: speA_2 (MHLNE_23190).
Agmatine <=> Putrescine. Agmatine + H2O <=> Putrescine + Urea (R01157, EC 3.5.3.11). Catalysed by agmatinase: speB (MHLNE_18230).
Isocitrate <=> 2-Oxoglutarate. Isocitrate + NAD+ <=> 2-Oxoglutarate + CO2 + NADH + H+ (R00709, EC 1.1.1.41). Catalysed by isocitrate dehydrogenase (NAD+): icd (MHLNE_10100).
(S)-Malate <=> Fumarate. (S)-Malate <=> Fumarate + H2O (R01082, EC 4.2.1.2). Catalysed by fumarate hydratase subunit alpha: ttdA (MHLNE_21710); fumarate hydratase subunit beta: fumB (MHLNE_21700).
alpha-D-Glucose 6-phosphate <=> beta-D-Glucose 6-phosphate (R02739, EC 5.3.1.9). Catalysed by glucose-6-phosphate isomerase, archaeal: pgiA (MHLNE_04820).
beta-D-Glucose 6-phosphate <=> D-Glucono-1,5-lactone 6-phosphate. beta-D-Glucose 6-phosphate + NADP+ <=> D-Glucono-1,5-lactone 6-phosphate + NADPH + H+ (R02736, EC 1.1.1.363, 1.1.1.49). Catalysed by glucose-6-phosphate 1-dehydrogenase: zwf (MHLNE_23800).
beta-D-Glucose 6-phosphate <=> D-Glucono-1,5-lactone 6-phosphate. beta-D-Glucose 6-phosphate + NAD+ <=> D-Glucono-1,5-lactone 6-phosphate + NADH + H+ (R10907, EC 1.1.1.363). Catalysed by glucose-6-phosphate 1-dehydrogenase: zwf.
alpha-D-Glucose 6-phosphate <=> beta-D-Fructose 6-phosphate (R02740, EC 5.3.1.9). Catalysed by glucose-6-phosphate isomerase, archaeal: pgiA.
alpha-D-Glucose 6-phosphate <=> D-Fructose 6-phosphate (R13199, EC 5.3.1.9). Catalysed by glucose-6-phosphate isomerase, archaeal: pgiA.
D-Glucose 6-phosphate <=> D-Fructose 6-phosphate (R00771, EC 5.3.1.9). Catalysed by glucose-6-phosphate isomerase, archaeal: pgiA.
L-Homoserine <=> O-Succinyl-L-homoserine. Succinyl-CoA + L-Homoserine <=> CoA + O-Succinyl-L-homoserine (R01777, EC 2.3.1.46). Catalysed by homoserine O-acetyltransferase/O-succinyltransferase: metXA (MHLNE_13920).
Succinate <=> Succinyl-CoA. ATP + Succinate + CoA <=> ADP + Orthophosphate + Succinyl-CoA (R00405, EC 6.2.1.5). Catalysed by succinyl-CoA synthetase alpha subunit: sucD_1 (MHLNE_01300); succinyl-CoA synthetase beta subunit: sucC_1 (MHLNE_01280).
Aminofructose 6-phosphate <=> Iminoerythrose 4-phosphate. Aminofructose 6-phosphate + D-Ribose 5-phosphate <=> Iminoerythrose 4-phosphate + Sedoheptulose 7-phosphate (R06590, EC 2.2.1.1). Catalysed by transketolase: aptA, aptB.
AMP <=> ADP. ATP + AMP <=> 2 ADP (R00127, EC 2.7.4.3). Catalysed by adenylate kinase: adk (MHLNE_25340).
IMP <=> 1-(5'-Phosphoribosyl)-5-formamido-4-imidazolecarboxamide. IMP + H2O <=> 1-(5'-Phosphoribosyl)-5-formamido-4-imidazolecarboxamide (R01127, EC 3.5.4.10). Catalysed by phosphoribosylaminoimidazolecarboxamide formyltransferase / IMP cyclohydrolase: purH (MHLNE_20940).
IMP <=> Xanthosine 5'-phosphate. IMP + NAD+ + H2O <=> Xanthosine 5'-phosphate + NADH + H+ (R01130, EC 1.1.1.205). Catalysed by IMP dehydrogenase: guaB (MHLNE_11660).
Xanthosine 5'-phosphate <=> Xanthine. Xanthosine 5'-phosphate + Diphosphate <=> Xanthine + 5-Phospho-alpha-D-ribose 1-diphosphate (R02142, EC 2.4.2.22, 2.4.2.8). Catalysed by hypoxanthine phosphoribosyltransferase: hpt (MHLNE_21390); xanthine phosphoribosyltransferase: xpt (MHLNE_03010).
Xanthosine 5'-phosphate <=> Xanthosine. Xanthosine 5'-phosphate + H2O <=> Xanthosine + Orthophosphate (R02719, EC 3.1.3.5). Catalysed by 5'/3'-nucleotidase: surE (MHLNE_12070).
L-Asparagine <=> L-Aspartate. ATP + L-Aspartate + L-Glutamine + H2O <=> AMP + Diphosphate + L-Asparagine + L-Glutamate (R00578, EC 6.3.5.4). Catalysed by asparagine synthase (glutamine-hydrolysing): asnO (MHLNE_13840).
(S)-Lactate <=> Pyruvate. (S)-Lactate + NAD+ <=> Pyruvate + NADH + H+ (R00703, EC 1.1.1.27). Catalysed by L-lactate dehydrogenase: ldh (MHLNE_18340).
5-Phosphoribosylamine <=> 5-Phospho-alpha-D-ribose 1-diphosphate. 5-Phosphoribosylamine + Diphosphate + L-Glutamate <=> L-Glutamine + 5-Phospho-alpha-D-ribose 1-diphosphate + H2O (R01072, EC 2.4.2.14). Catalysed by amidophosphoribosyltransferase: purF (MHLNE_20970).
L-Leucine <=> 4-Methyl-2-oxopentanoate. L-Leucine + 2-Oxoglutarate <=> 4-Methyl-2-oxopentanoate + L-Glutamate (R01090, EC 2.6.1.42). Catalysed by branched-chain amino acid aminotransferase: ilvE.
N-Acetylornithine <=> N-Acetyl-L-glutamate 5-semialdehyde. N-Acetylornithine + 2-Oxoglutarate <=> N-Acetyl-L-glutamate 5-semialdehyde + L-Glutamate (R02283, EC 2.6.1.11). Catalysed by acetylornithine/N-succinyldiaminopimelate aminotransferase: argD (MHLNE_23590).
5-Phosphoribosylamine <=> 5'-Phosphoribosylglycinamide. ATP + 5-Phosphoribosylamine + Glycine <=> ADP + Orthophosphate + 5'-Phosphoribosylglycinamide (R04144, EC 6.3.4.13). Catalysed by phosphoribosylamine---glycine ligase: purD_3 (MHLNE_20930).
5'-Phosphoribosylglycinamide <=> 5'-Phosphoribosyl-N-formylglycinamide. 10-Formyltetrahydrofolate + 5'-Phosphoribosylglycinamide <=> Tetrahydrofolate + 5'-Phosphoribosyl-N-formylglycinamide (R04325, EC 2.1.2.2). Catalysed by phosphoribosylglycinamide formyltransferase 1: purN (MHLNE_20950).
5'-Phosphoribosyl-N-formylglycinamide <=> 2-(Formamido)-N1-(5'-phosphoribosyl)acetamidine. ATP + 5'-Phosphoribosyl-N-formylglycinamide + L-Glutamine + H2O <=> ADP + Orthophosphate + 2-(Formamido)-N1-(5'-phosphoribosyl)acetamidine + L-Glutamate (R04463, EC 6.3.5.3). Catalysed by phosphoribosylformylglycinamidine synthase subunit PurS: purS (MHLNE_21000); phosphoribosylformylglycinamidine synthase subunit PurQ / glutaminase: purQ; phosphoribosylformylglycinamidine synthase subunit PurL: purL (MHLNE_20980).
2-(Formamido)-N1-(5'-phosphoribosyl)acetamidine <=> Aminoimidazole ribotide. ATP + 2-(Formamido)-N1-(5'-phosphoribosyl)acetamidine <=> ADP + Orthophosphate + Aminoimidazole ribotide (R04208, EC 6.3.3.1). Catalysed by phosphoribosylformylglycinamidine cyclo-ligase: purM (MHLNE_20960).
5-Carboxyamino-1-(5-phospho-D-ribosyl)imidazole <=> 1-(5-Phospho-D-ribosyl)-5-amino-4-imidazolecarboxylate (R07405, EC 5.4.99.18). Catalysed by 5-(carboxyamino)imidazole ribonucleotide mutase: purE (MHLNE_21030).
1-(5-Phospho-D-ribosyl)-5-amino-4-imidazolecarboxylate <=> 1-(5'-Phosphoribosyl)-5-amino-4-(N-succinocarboxamide)-imidazole. ATP + 1-(5-Phospho-D-ribosyl)-5-amino-4-imidazolecarboxylate + L-Aspartate <=> ADP + Orthophosphate + 1-(5'-Phosphoribosyl)-5-amino-4-(N-succinocarboxamide)-imidazole (R04591, EC 6.3.2.6). Catalysed by phosphoribosylaminoimidazole-succinocarboxamide synthase: purC (MHLNE_21010).
1-(5'-Phosphoribosyl)-5-amino-4-(N-succinocarboxamide)-imidazole <=> 1-(5'-Phosphoribosyl)-5-amino-4-imidazolecarboxamide. 1-(5'-Phosphoribosyl)-5-amino-4-(N-succinocarboxamide)-imidazole <=> Fumarate + 1-(5'-Phosphoribosyl)-5-amino-4-imidazolecarboxamide (R04559, EC 4.3.2.2). Catalysed by adenylosuccinate lyase: purB (MHLNE_21020).
1-(5'-Phosphoribosyl)-5-amino-4-imidazolecarboxamide <=> 1-(5'-Phosphoribosyl)-5-formamido-4-imidazolecarboxamide. 10-Formyltetrahydrofolate + 1-(5'-Phosphoribosyl)-5-amino-4-imidazolecarboxamide <=> Tetrahydrofolate + 1-(5'-Phosphoribosyl)-5-formamido-4-imidazolecarboxamide (R04560, EC 2.1.2.3). Catalysed by phosphoribosylaminoimidazolecarboxamide formyltransferase / IMP cyclohydrolase: purH.
2-Octaprenyl-6-methoxy-1,4-benzoquinone <=> 2-Octaprenyl-3-methyl-6-methoxy-1,4-benzoquinone. 2-Octaprenyl-6-methoxy-1,4-benzoquinone + S-Adenosyl-L-methionine <=> 2-Octaprenyl-3-methyl-6-methoxy-1,4-benzoquinone + S-Adenosyl-L-homocysteine (R04990). Catalysed by demethylmenaquinone methyltransferase / 2-methoxy-6-polyprenyl-1,4-benzoquinol methylase: menG.
UDP-glucose <=> D-Glucose 1-phosphate. UTP + D-Glucose 1-phosphate <=> Diphosphate + UDP-glucose (R00289, EC 2.7.7.9). Catalysed by UTP--glucose-1-phosphate uridylyltransferase: gtaB (MHLNE_14410).
Enzyme N6-(dihydrolipoyl)lysine + NAD+ <=> Enzyme N6-(lipoyl)lysine + NADH + H+ (R07618, EC 1.8.1.4). Catalysed by dihydrolipoyl dehydrogenase: lpd.

Other genes on the map:
ppdK (MHLNE_06150): pyruvate, orthophosphate dikinase [K01006; EC 2.7.9.1]
plsX (MHLNE_09570): phosphate acyltransferase [K03621; EC 2.3.1.274]

Modules complete in this genome:
Lysine biosynthesis, DAP aminotransferase pathway, aspartate => lysine (M00527)
Valine/isoleucine biosynthesis, pyruvate => valine / 2-oxobutanoate => isoleucine (M00019)
Cysteine biosynthesis, serine => cysteine (M00021)
Threonine biosynthesis, aspartate => homoserine => threonine (M00018)
Leucine biosynthesis, 2-oxoisovalerate => 2-oxoisocaproate (M00432)
Heme biosynthesis, archaea, siroheme => heme (M00847)
